One subsystem of 90062.4 (emmamglass/PATHGENN), a genome-scale metabolic model of Leptospira interrogans serovar Icterohaemorrhagiae: 6 reactions and 6 genes.
The model file names no subsystems; reactions are grouped by the subsystem or pathway that their identifiers have in BiGG, VMH, KEGG or MetaCyc, so a group may be only a fragment of its pathway.
Identifiers like nst:Nstercoris_00483 are KEGG genes, often of other species, which seem to stand in for this genome's matching genes.

reaction | equation | compartment | EC | gene rule | PMID
Pimelyl-[Acyl-Carrier Protein] Methyl Ester Hydrolase | O-[S-(6-methoxycarbonylhexanoyl)pantetheine-4'-phosphoryl]-L-serine(1-) residue + H2O <=> 7-Hydroxy-7-oxoheptanoyl-[acyl-carrier protein] + Methanol | cytosol | 3.1.1.85 | nst:Nstercoris_00483 or baj:BCTU_367 | -
6-Carboxyhexanoyl-Coa:L-Alanine C-Carboxyhexanoyltransferase (Decarboxylating) | Pimeloyl-CoA + L-Alanine + H+ <=> 8-Amino-7-oxononanoate + CoA + CO2 | cytosol | 2.3.1.47 | lis:LIL_11905 | -
7,8-diaminonanoate transaminase | S-Adenosyl-L-methionine + 8-Amino-7-oxononanoate <=> 7-8-Diaminononanoate + S-Adenosyl-4-methylthio-2-oxobutanoate | cytosol | 2.6.1.62 | lis:LIL_11903 | -
7,8-Diaminononanoate:carbon-dioxide cyclo-ligase | ATP + CO2 + 7-8-Diaminononanoate => Dethiobiotin + ADP + Phosphate + 3 H+ | cytosol | 6.3.3.3 | lis:LIL_11904 | -
Biotin:CoA ligase (AMP-forming) | BIOT + ATP => Biotinyl-5-AMP + PPi | cytosol | 6.2.1.11, 6.3.4.10, 6.3.4.11 | lil:LA_0832 | -
Biotinyl-5'-AMP:apo-[carboxylase] ligase (AMP-forming) | Apo-[carboxylase] + Biotinyl-5-AMP <=> AMP + 2 H+ + Holo-[carboxylase] | cytosol | 6.3.4.10, 6.3.4.11, 6.3.4.15 | lil:LA_0832 | -

Genes: nst:Nstercoris_00483, baj:BCTU_367, lis:LIL_11905, lil:LA_0832, lis:LIL_11903, lis:LIL_11904

Subsystem: Biotin metabolism